Arginine and proline metabolism in Clostridium botulinum (strain Eklund 17B / Type B)
Subsystem of Path2Models BMID000000140673, a genome-scale metabolic model of Clostridium botulinum (strain Eklund 17B / Type B). It holds 37 reactions and 63 genes.
The model assigns no subsystems; reactions are grouped by the KEGG pathway of their KEGG reaction, so a group may be only a fragment of its pathway. Arrows are two-way because the pipeline did not curate directions.

1. 2-(Nomega-L-arginino)succinate arginine-lyase (fumarate-forming), EC 4.3.2.1
   L-argininium(1+) + fumarate(2-) ⇌ (N(omega)-L-arginino)succinate(1-)  (intracellular)
   Genes: CLL_A3115 or MetaCyc_GJ4H_3103_MONOMER

2. L-Citrulline:L-aspartate ligase (AMP-forming), EC 6.3.4.5
   H(+) + diphosphate(3-) + AMP + (N(omega)-L-arginino)succinate(1-) ⇌ L-citrulline zwitterion + ATP + L-aspartate(1-)  (intracellular)
   Genes: CLL_A3114 or MetaCyc_GJ4H_470_MONOMER or MetaCyc_GJ4H_3102_MONOMER

3. Carbamoyl-phosphate:L-ornithine carbamoyltransferase, EC 2.1.3.3
   H(+) + L-citrulline zwitterion + phosphate ⇌ L-ornithinium(1+) + carbamoyl phosphate(2-)  (intracellular)
   Genes: CLL_A3120 or MetaCyc_GJ4H_618_MONOMER or MetaCyc_GJ4H_3108_MONOMER

4. N2-Acetyl-L-ornithine:L-glutamate N-acetyltransferase, EC 2.3.1.35
   L-ornithinium(1+) + N-acetyl-L-glutamate(2-) ⇌ N(2)-acetyl-L-ornithine zwitterion + L-glutamate  (intracellular)
   Genes: CLL_A3117 or MetaCyc_GJ4H_3105_MONOMER

5. N2-Acetyl-L-ornithine:2-oxoglutarate aminotransferase, EC 2.6.1.11
   2-oxoglutarate + N(2)-acetyl-L-ornithine zwitterion ⇌ 2-acetamido-5-oxopentanoate + L-glutamate  (intracellular)
   Genes: CLL_A3119 or MetaCyc_GJ4H_3107_MONOMER

6. N-acetyl-L-glutamate-5-semialdehyde:NADP+ 5-oxidoreductase (phosphrylating), EC 1.2.1.38
   H(+) + N-acetyl-L-gamma-glutamyl phosphate(3-) + NADPH ⇌ 2-acetamido-5-oxopentanoate + NADP(+) + phosphate  (intracellular)
   Genes: CLL_A3116 or MetaCyc_GJ4H_3104_MONOMER

7. L-Glutamate:NADP+ oxidoreductase (deaminating), EC 1.4.1.13, 1.4.1.2, 1.4.1.3, 1.4.1.4
   H2O + NADP(+) + L-glutamate ⇌ H(+) + NH4(+) + 2-oxoglutarate + NADPH  (intracellular)
   Genes: CLL_A0779 or CLL_A0666 or CLL_A0792 or CLL_A1049 or CLL_A3048 or CLL_A3213 or CLL_A3292 or MetaCyc_GJ4H_660_MONOMER or MetaCyc_GJ4H_1043_MONOMER or MetaCyc_GJ4H_3036_MONOMER or MetaCyc_GJ4H_3201_MONOMER

8. L-erythro-4-hydroxyglutamate:2-oxoglutarate aminotransferase, EC 2.6.1.1, 2.6.1.23
   2-oxoglutarate + 4-hydroxy-L-glutamate(1-) ⇌ L-glutamate + D-4-hydroxy-2-oxoglutarate  (intracellular)
   Genes: CLL_A0792 or CLL_A3292

9. D-Aspartate:2-oxoglutarate aminotransferase, EC 2.6.1.21
   4-hydroxy-L-glutamate(1-) + oxaloacetate ⇌ D-4-hydroxy-2-oxoglutarate + D-aspartate(1-)  (intracellular)
   Genes: CLL_A0792 or CLL_A3292

10. L-Glutamate:ammonia ligase (ADP-forming), EC 6.3.1.2
   H(+) + L-glutamine zwitterion + ADP + phosphate ⇌ NH4(+) + ATP + L-glutamate  (intracellular)
   Genes: CLL_A0073 or MetaCyc_GJ4H_72_MONOMER

11. acetyl-CoA:L-glutamate N-acetyltransferase, EC 2.1.4.1, 2.3.1.1
   H(+) + CoA + N-acetyl-L-glutamate(2-) ⇌ acetyl-CoA(4-) + L-glutamate  (intracellular)
   Genes: CLL_A3117 or MetaCyc_GJ4H_3117_MONOMER or MetaCyc_GJ4H_3105_MONOMER

12. acetyl-CoA:putrescine N-acetyltransferase, EC 2.3.1.57
   H(+) + N-acetylputrescinium + CoA ⇌ putrescine + acetyl-CoA(4-)  (intracellular)
   Genes: CLL_A2145 or CLL_A2178 or MetaCyc_GJ4H_984_MONOMER or MetaCyc_GJ4H_2136_MONOMER or MetaCyc_GJ4H_2168_MONOMER or MetaCyc_GJ4H_2883_MONOMER

13. S-adenosylmethioninamine:putrescine 3-aminopropyltransferase, EC 2.5.1.16
   H(+) + spermidine(3+) + 5'-S-methyl-5'-thioadenosine ⇌ putrescine + S-adenosylmethioninaminium  (intracellular)
   Genes: CLL_A1013 or MetaCyc_GJ4H_1007_MONOMER

14. S-adenosyl-L-methionine carboxy-lyase [(5-deoxy-5-adenosyl)(3-aminopropyl)methylsulfonium-forming], EC 4.1.1.50
   H(+) + S-adenosyl-L-methionine ⇌ CO(2) + S-adenosylmethioninaminium  (intracellular)
   Genes: CLL_A1011 or MetaCyc_GJ4H_1005_MONOMER

15. S-adenosylmethioninamine:spermidine 3-aminopropyltransferase, EC 2.5.1.16, 2.5.1.22
   H(+) + 5'-S-methyl-5'-thioadenosine + spermine(4+) ⇌ spermidine(3+) + S-adenosylmethioninaminium  (intracellular)
   Genes: CLL_A1013

16. carboxyspermidine carboxy-lyase (spermidine-forming), EC 4.1.1.-, 4.1.1.96
   H(+) + carboxyspermidine ⇌ spermidine(3+) + CO(2)  (intracellular)
   Genes: CLL_A1015

17. ATP:carbamate phosphotransferase, EC 2.7.2.2
   2 H(+) + carbamoyl phosphate(2-) + ADP ⇌ CO(2) + NH4(+) + ATP  (intracellular)
   Genes: CLL_A0624 or MetaCyc_GJ4H_619_MONOMER

18. carboxynorspermidine carboxy-lyase (norspermidine-forming), EC 4.1.1.-, 4.1.1.96
   H(+) + carboxynorspermidine ⇌ CO(2) + bis(3-azaniumylpropyl)azanium  (intracellular)
   Genes: CLL_A1015 or MetaCyc_GJ4H_1009_MONOMER

19. Carbon-dioxide:ammonia ligase (ADP-forming,carbamate-phosphorylating), EC 6.3.4.16
   3 H(+) + carbamoyl phosphate(2-) + 2 ADP + phosphate ⇌ CO(2) + NH4(+) + H2O + 2 ATP  (intracellular)
   Genes: CLL_A0624 or MetaCyc_GJ4H_3228_MONOMER

20. L-arginine carboxy-lyase (agmatine-forming), EC 4.1.1.19
   H(+) + L-argininium(1+) ⇌ CO(2) + agmatinium(2+)  (intracellular)
   Genes: MetaCyc_GJ4H_2971_MONOMER or MetaCyc_GJ4H_1006_MONOMER

21. Agmatine amidinohydrolase, EC 3.5.3.11
   H2O + agmatinium(2+) ⇌ urea + putrescine  (intracellular)
   Genes: CLL_A1017 or MetaCyc_GJ4H_1011_MONOMER

22. N-Acetylputrescine acetylhydrolase, EC 3.5.1.62
   putrescine + acetate ⇌ N-acetylputrescinium + H2O  (intracellular)
   Genes: CLL_A2145 or CLL_A2178

23. N-Acetylputrescine:oxygen oxidoreductase(deaminating)(flavin-containing), EC 1.4.3.4
   H(+) + NH4(+) + 4-acetamidobutanal + hydrogen peroxide ⇌ H(+) + N-acetylputrescinium + H2O + dioxygen  (intracellular)
   Genes: CLL_A2339

24. L-Arginine:oxygen 2-oxidoreductase (decarboxylating), EC 1.13.12.1
   dioxygen + L-argininium(1+) ⇌ CO(2) + H2O + 4-guanidiniumylbutanamide(1+)  (intracellular)
   Genes: MetaCyc_GJ4H_2971_MONOMER

25. L-glutamate:NAD+ oxidoreductase (deaminating), EC 1.4.1.2, 1.4.1.3, 1.4.1.4
   H2O + NAD(+) + L-glutamate ⇌ H(+) + NADH(2-) + NH4(+) + 2-oxoglutarate  (intracellular)
   Genes: CLL_A0779 or CLL_A0666 or CLL_A0792 or CLL_A1049 or CLL_A3048 or CLL_A3213 or CLL_A3292 or MetaCyc_GJ4H_773_MONOMER

26. L-Proline:NAD+ 5-oxidoreductase, EC 1.5.1.2, 1.5.99.8
   H(+) + H(+) + NADH(2-) + (S)-1-pyrroline-5-carboxylate ⇌ L-proline + NAD(+)  (intracellular)
   Genes: CLL_A3578

27. trans-4-Hydroxy-L-proline:NAD+ 5-oxidoreductase, EC 1.5.1.12, 1.5.1.2
   H(+) + H(+) + NADH(2-) + 1-pyrroline-3-hydroxy-5-carboxylate ⇌ NAD(+) + trans-4-hydroxy-L-proline zwitterion  (intracellular)
   Genes: CLL_A3578

28. trans-4-Hydroxy-L-proline:NADP+ 5-oxidoreductase, EC 1.5.1.12, 1.5.1.2
   H(+) + H(+) + NADPH + 1-pyrroline-3-hydroxy-5-carboxylate ⇌ NADP(+) + trans-4-hydroxy-L-proline zwitterion  (intracellular)
   Genes: CLL_A3578

29. trans-4-Hydroxy-L-proline:(acceptor) oxidoreductase, EC 1.5.-.-, 1.5.1.12, 1.5.99.8
   H(+) + FADH2 + 1-pyrroline-3-hydroxy-5-carboxylate ⇌ trans-4-hydroxy-L-proline zwitterion + FAD  (intracellular)
   Genes: CLL_A3578

30. L-Proline:NADP+ 5-oxidoreductase, EC 1.5.1.2
   2 H(+) + (S)-1-pyrroline-5-carboxylate + NADPH ⇌ L-proline + NADP(+)  (intracellular)
   Genes: CLL_A3578 or MetaCyc_GJ4H_3559_MONOMER

31. L-glutamate-5-semialdehyde:NADP+ 5-oxidoreductase (phosphorylating), EC 1.2.1.41
   H(+) + L-gamma-glutamyl phosphate(2-) + NADPH ⇌ L-glutamic 5-semialdehyde zwitterion + NADP(+) + phosphate  (intracellular)
   Genes: CLL_A0063 or MetaCyc_GJ4H_62_MONOMER

32. R03314
   H(+) + H2O + (S)-1-pyrroline-5-carboxylate ⇌ L-glutamic 5-semialdehyde zwitterion  (intracellular)

33. L-proline:(acceptor) oxidoreductase, EC 1.5.99.8
   H(+) + AH2 + (S)-1-pyrroline-5-carboxylate ⇌ L-proline + an oxidized electron acceptor  (intracellular)
   Genes: CLL_A3578

34. L-Glutamine amidohydrolase, EC 1.4.1.13, 1.4.7.1, 3.5.1.2, 3.5.1.38, 4.3.3.6, 6.3.5.4, 6.3.5.5
   H2O + L-glutamine zwitterion ⇌ NH4(+) + L-glutamate  (intracellular)
   Genes: CLL_A0073 or MetaCyc_GJ4H_3228_MONOMER or MetaCyc_GJ4H_69_MONOMER or MetaCyc_GJ4H_70_MONOMER or MetaCyc_GJ4H_660_MONOMER or MetaCyc_GJ4H_1042_MONOMER or MetaCyc_GJ4H_1043_MONOMER or MetaCyc_GJ4H_1388_MONOMER or MetaCyc_GJ4H_2533_MONOMER or MetaCyc_GJ4H_3036_MONOMER or MetaCyc_GJ4H_3201_MONOMER

35. ATP:L-glutamate 5-phosphotransferase, EC 2.7.2.11
   ATP + L-glutamate ⇌ L-gamma-glutamyl phosphate(2-) + ADP  (intracellular)
   Genes: CLL_A0062 or MetaCyc_GJ4H_61_MONOMER

36. N2-Acetyl-L-ornithine amidohydrolase, EC 3.5.1.14, 3.5.1.16
   H2O + N(2)-acetyl-L-ornithine zwitterion ⇌ L-ornithinium(1+) + acetate  (intracellular)
   Genes: CLL_A3117 or MetaCyc_GJ4H_617_MONOMER

37. ATP:N-acetyl-L-glutamate 5-phosphotransferase, EC 2.7.2.8
   ATP + N-acetyl-L-glutamate(2-) ⇌ N-acetyl-L-gamma-glutamyl phosphate(3-) + ADP  (intracellular)
   Genes: CLL_A3118 or MetaCyc_GJ4H_3106_MONOMER